Pentose phosphate pathway in Gardnerella vaginalis
Subsystem of 2702.152 (emmamglass/Gardnerella_Pangenome), a genome-scale metabolic model of Gardnerella vaginalis. It holds 15 reactions and 21 genes.
The model file names no subsystems; reactions are grouped by the subsystem or pathway that their identifiers have in BiGG, VMH, KEGG or MetaCyc, so a group may be only a fragment of its pathway.
Gene identifiers with a prefix, such as gvh:HMPREF9231_1168, appear to be sequence matches in KEGG and can belong to other species.

1. Phosphoglucomutase (rxn34262_c), EC 5.4.2.2, 5.4.2.7
   Ribose 1-phosphate ⇌ alpha-D-Ribose 5-phosphate  (cytosol)
   Genes: gvh:HMPREF9231_1168 or jaz:YQ44_22100 or stur:STURON_00823

2. Transketolase (rxn34273_c), EC 2.2.1.1
   D-Xylulose5-phosphate + alpha-D-Ribose 5-phosphate ⇌ Glyceraldehyde3-phosphate + Sedoheptulose7-phosphate  (cytosol)
   Genes: gvh:HMPREF9231_0780 or apv:Apar_0129

3. Transaldolase (rxn33318_c), EC 2.2.1.2
   Sedoheptulose7-phosphate + Glyceraldehyde3-phosphate ⇌ D-fructose-6-phosphate + D-Erythrose4-phosphate  (cytosol)
   Genes: gvg:HMPREF0421_20790

4. D-Fructose 6-phosphate:D-glyceraldehyde-3-phosphate glycolaldehyde transferase (rxn27536_c), EC 2.2.1.1
   D-Xylulose5-phosphate + D-Erythrose4-phosphate ⇌ Glyceraldehyde3-phosphate + 6-O-phosphonato-beta-D-fructofuranose  (cytosol)
   Genes: gvh:HMPREF9231_0780 or apv:Apar_0129

5. 2-Deoxy-D-ribose 1-phosphate 1,5-phosphomutase (rxn01986_c), EC 5.4.2.7
   deoxyribose-1-phosphate ⇌ deoxyribose-5-phosphate  (cytosol)
   Genes: jaz:YQ44_22100

6. Deoxyribokinase (rxn01987_c), EC 2.7.1.15
   ADP + H+ + deoxyribose-5-phosphate ⇌ Thyminose + ATP  (cytosol)
   Genes: mbj:KQ51_01759 or gvh:HMPREF9231_0080 or gvg:HMPREF0421_21161 or phau:PH4a_17015

7. Ribokinase (rxn33469_c), EC 2.7.1.15
   D-Ribose + ATP ⇌ ADP + H+ + ribose-5-phosphate  (cytosol)
   Genes: mbj:KQ51_01759 or gvh:HMPREF9231_0080 or gvg:HMPREF0421_21161 or phau:PH4a_17015

8. 5-phosphoribose pyrophosphorylase (rxn38273_c), EC 2.7.6.1
   ATP + ribose-5-phosphate ⇌ PRPP + AMP + H+  (cytosol)
   Genes: gvg:HMPREF0421_20861 or gvg:HMPREF0421_21160

9. 5-phosphoribose isomerase (rxn38284_c), EC 5.3.1.6
   ribose-5-phosphate ⇌ D-Ribulose5-phosphate  (cytosol)
   Genes: gvh:HMPREF9231_1170

10. Erythrose-4-Phosphate Epimerase (rxn28146_c), EC 5.1.3.1
   D-Ribulose5-phosphate ⇌ D-Xylulose5-phosphate  (cytosol)
   Genes: gvg:HMPREF0421_20813

11. D-Xylulose 5-Phosphate D-Glyceraldehyde-3-Phosphate-Lyase (Adding Phosphate; Acetyl-Phosphate-Forming) (rxn01187_c), EC 4.1.2.22, 4.1.2.9
   D-Xylulose5-phosphate + Phosphate → Glyceraldehyde3-phosphate + H2O + Acetylphosphate  (cytosol)
   Genes: gvg:HMPREF0421_20576

12. Phosphogluconate Dehydrogenase (Decarboxylating) (rxn38009_c), EC 1.1.1.351, 1.1.1.44
   NADP + 6-Phospho-D-gluconate ⇌ NADPH + CO2 + D-Ribulose5-phosphate  (cytosol)
   Genes: gvg:HMPREF0421_20299 or snu:SPNA45_01674 or gvh:HMPREF9231_0192

13. 6-phosphoglucose dehydrogenase (rxn38115_c), EC 1.1.1.49
   NADP + beta-D-Glucose 6-phosphate ⇌ NADPH + H+ + 6-phospho-D-glucono-1-5-lactone  (cytosol)
   Genes: gvg:HMPREF0421_21326

14. 6-Phosphogluconolactonase (rxn19018_c), EC 3.1.1.31
   6-phospho-D-glucono-1-5-lactone + H2O ⇌ 6-Phospho-D-gluconate + H+  (cytosol)
   Genes: gvg:HMPREF0421_21328

15. Gluconokinase (rxn34226_c), EC 2.7.1.12
   GLCN + ATP ⇌ ADP + H+ + 6-Phospho-D-gluconate  (cytosol)
   Genes: gvg:HMPREF0421_20297